Pyruvate metabolism in an organism or community that the file does not name
Subsystem of SRR9275217.asm1 (Gibbons-Lab/2021_microbiome_course_data), a genome-scale metabolic model of an organism or community that the file does not name. It holds 15 reactions and 16 genes.
The model file names no subsystems; reactions are grouped by the subsystem or pathway that their identifiers have in BiGG, VMH, KEGG or MetaCyc, so a group may be only a fragment of its pathway.

1. Acetate kinase, EC 2.7.2.1, 2.7.2.15
   Acetate + ATP <=> Acetyl phosphate + ADP  (cytosol)
   Genes: k141_628_115 or k141_726_14

2. Phosphotransacetylase, EC 2.3.1.8
   Acetyl-CoA + Phosphate <=> Acetyl phosphate + Coenzyme A  (cytosol)
   Genes: k141_726_13

3. Alcohol dehydrogenase (L-lactaldehyde), EC 1.1.1.21, 1.1.1.6, 1.1.1.78
   L-Lactaldehyde + Nicotinamide adenine dinucleotide <=> H+ + Methylglyoxal + Nicotinamide adenine dinucleotide - reduced  (cytosol)
   Genes: k141_628_107

4. PANO
   H2O + Methylglyoxal + Nicotinamide adenine dinucleotide => 2 H+ + Nicotinamide adenine dinucleotide - reduced + Pyruvate  (cytosol)
   Genes: k141_628_95

5. D-lactate dehydrogenase, EC 1.1.1.28
   D-Lactate + Nicotinamide adenine dinucleotide <=> H+ + Nicotinamide adenine dinucleotide - reduced + Pyruvate  (cytosol)

6. Pyruvate formate lyase, EC 2.3.1.54
   Coenzyme A + Pyruvate => Acetyl-CoA + Formate  (cytosol)
   Genes: k141_99_13 or (k141_99_13 and k141_99_14)

7. Acetaldehyde dehydrogenase (acetylating), EC 1.2.1.10
   Acetaldehyde + Coenzyme A + Nicotinamide adenine dinucleotide <=> Acetyl-CoA + H+ + Nicotinamide adenine dinucleotide - reduced  (cytosol)
   Genes: k141_461_15 or k141_752_18

8. Pyruvate flavodoxin oxidoreductase, EC 1.2.7.-, 1.2.7.1
   Coenzyme A + Flavodoxin (oxidized) - obsolete + H+ + Pyruvate => Acetyl-CoA + CO2 + Flavodoxin (reduced) - obsolete  (cytosol)

9. Aldose reductase (acetol)
   Acetol cytosol + H+ + Nicotinamide adenine dinucleotide phosphate - reduced => (S)-Propane-1,2-diol + Nicotinamide adenine dinucleotide phosphate  (cytosol)
   Genes: k141_122_1 or k141_752_18

10. Lactate racemase, EC 5.1.2.1
   L-Lactate <=> D-Lactate  (cytosol)
   Genes: k141_122_17

11. Sodium transport out via ABC system, EC 3.6.3.15, 3.6.3.7
   ATP [cytosol] + H2O [cytosol] + Sodium [cytosol] => ADP [cytosol] + H+ [cytosol] + Sodium [extracellular space] + Phosphate [cytosol]
   Genes: k141_215_94

12. Oxaloacetate decarboxylase, EC 1.1.1.38, 1.1.1.40, 4.1.1.3
   H+ + Oxaloacetate => CO2 + Pyruvate  (cytosol)
   Genes: k141_764_2

13. Oxaloacetate decarboxylase sodium pump
   H+ [cytosol] + 2 Sodium [cytosol] + Oxaloacetate [cytosol] => CO2 [cytosol] + 2 Sodium [periplasm] + Pyruvate [cytosol]
   Genes: k141_764_2

14. Alcohol dehydrogenase  reverse rxn  acetaldehyde   ethanol, EC 1.1.1.1, 1.1.1.71
   Acetaldehyde + H+ + Nicotinamide adenine dinucleotide - reduced <=> Ethanol + Nicotinamide adenine dinucleotide  (cytosol)
   Genes: k141_215_98 or k141_628_130

15. Alcohol dehydrogenase (ethanol), EC 1.1.1.1, 1.1.1.71
   Ethanol + Nicotinamide adenine dinucleotide <=> Acetaldehyde + H+ + Nicotinamide adenine dinucleotide - reduced  (cytosol)
   Genes: k141_215_67 or k141_215_98 or k141_461_15 or k141_628_130 or k141_752_18